Arginine and proline metabolism in Enterococcus raffinosus DSM 5633
Subsystem of AGORA2 Enterococcus raffinosus DSM 5633, a genome-scale metabolic model of Enterococcus raffinosus DSM 5633, version 2.01. It holds 22 reactions and 30 genes.

- 5-Aminopentanoate + Lipoate <-> dihydrolipoate + H+ + D-proline in the cytosol. 5-Aminopentanoate:lipoate oxidoreductase (cyclizing) (EC 1.4.1.12, 1.21.4.1), encoded by RV13_RS20680 or (RV13_RS14110 or RV13_RS14105 or RV13_RS14085) or (RV13_RS14105 or RV13_RS14110 or RV13_RS14085). MetaNetX MNXR7652.
- L-proline <-> D-proline in the cytosol. proline racemase (EC 5.1.1.4), encoded by RV13_RS14115. MetaNetX MNXR5681.
- 5-Deoxyadenosine + H2O -> 5-deoxyribose + Adenine in the cytosol. 5-deoxyadenosine nuclosidase, no gene assigned.
- N(2)-acetyl-L-ornithine + 2-Oxoglutarate <-> 2-acetamido-5-oxopentanoate + L-glutamate in the cytosol. acetylornithine transaminase (EC 2.6.1.11), encoded by RV13_RS04615. MetaNetX MNXR30610.
- ATP + L-glutamate -> ADP + L-Glutamate 5-phosphate in the cytosol. glutamate 5-kinase (EC 2.7.2.11), encoded by RV13_RS03870 or RV13_RS15445. MetaNetX MNXR32778.
- L-Glutamate 5-phosphate + H+ + NADPH <-> L-Glutamate 5-semialdehyde + NADP+ + phosphate in the cytosol. Glutamate-5-semialdehyde dehydrogenase, reversible (EC 1.2.1.41), encoded by RV13_RS03865. MetaNetX MNXR2454.
- N(2)-acetyl-L-ornithine + L-glutamate <-> N-acetyl-L-glutamate(2-) + Ornithine in the cytosol. ornithine transacetylase (EC 2.3.1.35), encoded by RV13_RS04605. MetaNetX MNXR32051.
- N-acetyl-L-glutamate(2-) + ATP -> N-acetyl-L-gamma-glutamyl phosphate(3-) + ADP in the cytosol. acetylglutamate kinase (EC 2.7.2.8), encoded by RV13_RS04610. MetaNetX MNXR382.
- Ornithine -> Ammonium + L-proline in the cytosol. ornithine cyclodeaminase (EC 4.3.1.12), encoded by RV13_RS10860 or RV13_RS18350. MetaNetX MNXR83536.
- NADP+ + L-proline <-> 1-Pyrroline-5-carboxylate + 2 H+ + NADPH in the cytosol. L-ProlineNADP+ 5-oxidoreductase (EC 1.5.1.2), encoded by RV13_RS11490. MetaNetX MNXR7299.
- 1-Pyrroline-5-carboxylate + 2 H+ + NADPH -> NADP+ + L-proline in the cytosol. Pyrroline-5-Carboxylate Reductase (EC 1.5.1.2), no gene assigned. Rhea 14112; KEGG R01251; MetaNetX MNXR102302.
- NAD+ + L-proline -> 1-Pyrroline-5-carboxylate + 2 H+ + NADH in the cytosol. L-ProlineNAD+ 5-Oxidoreductase (EC 1.5.1.2, 1.5.99.8), encoded by RV13_RS11490. Rhea 14108; KEGG R01248; MetaNetX MNXR102303.
- agmatinium(2+) + H2O -> N-Carbamoylputrescine + Ammonium in the cytosol. Agmantine deiminase (EC 3.5.3.12), encoded by RV13_RS12265. MetaNetX MNXR81576.
- Allophanate + H2O + 3 H+ -> 2 CO2 + 2 Ammonium in the cytosol. allophanate hydrolase (EC 3.5.1.54), encoded by RV13_RS16175. MetaNetX MNXR81667.
- L-arginine + H2O -> L-citrulline + Ammonium in the cytosol. Arginine deiminase (EC 3.5.3.6), encoded by RV13_RS17350. MetaNetX MNXR81722.
- ATP + CO2 + Ammonium <-> ADP + Carbamoyl phosphate + 2 H+ in the cytosol. Carbamate kinase (EC 2.7.2.2), encoded by RV13_RS12270. MetaNetX MNXR81878.
- 2-Oxoglutarate + erythro-4-hydroxy-L-glutamate(1-) -> 4-hydroxy-2-oxoglutarate(2-) + L-glutamate in the cytosol. L-Erythro-4-Hydroxyglutamate:2-Oxoglutarate Aminotransferase (EC 2.6.1.1), encoded by RV13_RS12225 or RV13_RS02150 or RV13_RS12685 or RV13_RS09370 or RV13_RS13285. MetaNetX MNXR33771.
- 4-hydroxy-2-oxoglutarate(2-) <-> glyoxylate + Pyruvate in the cytosol. 2-dehydro-3-deoxy-phosphogluconate aldolase (EC 4.1.2.14), encoded by (RV13_RS17460 or RV13_RS15535 or RV13_RS05895 or RV13_RS09455) and (RV13_RS09455 or RV13_RS15535 or RV13_RS17460). MetaNetX MNXR1487.
- trans-4-hydroxy-L-proline -> 1-Pyrroline-5-carboxylate + H2O + H+ in the cytosol. Hydroxyproline dehydratase, no gene assigned.
- 5-Methylthioadenosine + H2O -> 5-Methylthio-D-ribose + Adenine in the cytosol. methylthioadenosine nucleosidase (EC 3.2.2.16), encoded by RV13_RS16770 and RV13_RS16770. MetaNetX MNXR3638.
- 5-Methylthio-D-ribose + ATP -> 5-Methylthio-5-deoxy-D-ribose 1-phosphate + ADP + H+ in the cytosol. 5-methylthioribose kinase (EC 2.7.1.100), encoded by RV13_RS12970. MetaNetX MNXR3651.
- 5-Methylthio-5-deoxy-D-ribose 1-phosphate <-> 5-Methylthio-5-deoxy-D-ribulose 1-phosphate in the cytosol. 5-Methylthioribose-1-Phosphate Isomerase (EC 5.3.1.23), encoded by RV13_RS12975. Rhea 19992; KEGG R04420; MetaNetX MNXR101759.

Genes: RV13_RS20680, RV13_RS14110, RV13_RS14105, RV13_RS14085, RV13_RS04610, RV13_RS04615, RV13_RS12265, RV13_RS16175, RV13_RS17350, RV13_RS12270, RV13_RS17460, RV13_RS15535, RV13_RS05895, RV13_RS09455, RV13_RS12225, RV13_RS02150, RV13_RS12685, RV13_RS09370, RV13_RS13285, RV13_RS03865, RV13_RS03870, RV13_RS15445, RV13_RS16770, RV13_RS12975, RV13_RS12970, RV13_RS10860, RV13_RS18350, RV13_RS04605, RV13_RS11490, RV13_RS14115